One subsystem of Ruminococcus sp. 5_1_39BFAA (cgj-tang/MAMBO_MCMC_run), a genome-scale metabolic model of Ruminococcus sp. 5: 8 reactions and 10 genes.
The model file names no subsystems; reactions are grouped by the subsystem or pathway that their identifiers have in BiGG, VMH, KEGG or MetaCyc, so a group may be only a fragment of its pathway.

- cellobiose + H2O => 2 D-glucose in the cytosol. 1,4-beta-D-Glucan glucohydrolase (EC 3.2.1.21), encoded by 0000000.0.peg.1461 or 0000000.0.peg.1677 or 0000000.0.peg.2227 or 0000000.0.peg.3400 or 0000000.0.peg.614.
- H2O + alpha-Methyl-D-glucoside <=> D-glucose + methanol in the cytosol. beta-glucosidase (methyl-alpha-D-glucoside) (EC 3.2.1.21), encoded by 0000000.0.peg.1461 or 0000000.0.peg.1677 or 0000000.0.peg.2227 or 0000000.0.peg.3400 or 0000000.0.peg.614.
- H2O + beta-Methylglucoside <=> D-glucose + methanol in the cytosol. beta-glucosidase (EC 3.2.1.21), encoded by 0000000.0.peg.1461 or 0000000.0.peg.1677 or 0000000.0.peg.2227 or 0000000.0.peg.3400 or 0000000.0.peg.614.
- cellobiose + H2O <=> 2 beta D-glucose in the cytosol. 1,4-beta-D-Glucan glucohydrolase, reversible (EC 3.2.1.21), encoded by 0000000.0.peg.1461 or 0000000.0.peg.1677 or 0000000.0.peg.2227 or 0000000.0.peg.3400 or 0000000.0.peg.614.
- Dextrin + 5 H2O => 6 D-glucose in the cytosol. Maltodextrin glucosidase (dextrin) (EC 3.2.1.20), encoded by 0000000.0.peg.1716.
- Glycogen + H+ + phosphate <=> D-Glucose 1-phosphate + glycogen(n-1) in the cytosol. Glycogen phosphorylase (EC 2.4.1.1), encoded by 0000000.0.peg.2673 or 0000000.0.peg.3106.
- H2O + Isomaltose, Brachiose => 2 D-glucose in the cytosol. Isomaltose 6-alpha-D-glucanohydrolase (EC 3.2.1.10), encoded by 0000000.0.peg.1716.
- H2O + Maltose => 2 D-glucose in the cytosol. alpha-glucosidase (EC 3.2.1.20), encoded by 0000000.0.peg.1356 or 0000000.0.peg.1716 or 0000000.0.peg.1836.

Genes: 0000000.0.peg.1461, 0000000.0.peg.1677, 0000000.0.peg.2227, 0000000.0.peg.3400, 0000000.0.peg.614, 0000000.0.peg.1716, 0000000.0.peg.2673, 0000000.0.peg.3106, 0000000.0.peg.1356, 0000000.0.peg.1836

Subsystem: Starch and sucrose metabolism